One subsystem of AGORA 1.03 Streptococcus anginosus 1_2_62CV, a genome-scale metabolic model of Streptococcus anginosus 1_2_62CV: 3 reactions and 1 gene.

reaction | equation | compartment | EC | gene rule | PMID
Myo-Inositol 1-Phosphatase | H2O + 1D-myo-inositol 1-phosphate(2-) -> myo-inositol + phosphate | cytosol | 3.1.3.25 | 742820.3.peg.304 | -
Myo-Inositol 3-Phosphatase | H2O + 1D-myo-inositol 3-phosphate(2-) -> myo-inositol + phosphate | cytosol | 3.1.3.25 | 742820.3.peg.304 | -
Myo-Inositol 4-Phosphatase | H2O + 1D-myo-inositol 4-phosphate(2-) -> myo-inositol + phosphate | cytosol | 3.1.3.25 | 742820.3.peg.304 | -

Subsystem: Inositol phosphate metabolism